One subsystem of EromaleaeSJ2008 (maureencarey/paradigm), a genome-scale metabolic model of an organism or community that the file does not name: 5 reactions and 4 genes.
The model file names no subsystems; reactions are grouped by the subsystem or pathway that their identifiers have in BiGG, VMH, KEGG or MetaCyc, so a group may be only a fragment of its pathway.

- 2-Methyl-3-acetoacetyl-CoA + CoA => Acetyl-CoA + Propanoyl-CoA in the cytosol. 2-Methylacetyl-CoA thiolase (EC 2.3.1.16, 2.3.1.9), encoded by EROM_060890-t26_1-p1.
- Acetoacetyl-CoA + Acetyl-CoA + H2O => CoA + Hydroxymethylglutaryl CoA in the cytosol. Hydroxymethylglutaryl-coa synthase (EC 2.3.3.10), encoded by EROM_100380-t26_1-p1.
- 4-Methyl-2-oxopentanoate + CoA + NAD+ => CO2 + Isovaleryl-CoA + NADH in the cytosol. 2-oxoisovalerate dehydrogenase (acylating; 4-methyl-2-oxopentaoate) (EC 1.2.1.25), encoded by (EROM_041150-t26_1-p1 and EROM_091460-t26_1-p1) or EROM_041150-t26_1-p1 or EROM_091460-t26_1-p1.
- 3-Methyl-2-oxobutanoate + CoA + NAD+ => CO2 + Isobutyryl-CoA + NADH in the cytosol. 2-oxoisovalerate dehydrogenase (acylating; 3-methyl-2-oxobutanoate) (EC 1.2.1.25), encoded by (EROM_041150-t26_1-p1 and EROM_091460-t26_1-p1) or EROM_041150-t26_1-p1 or EROM_091460-t26_1-p1.
- (S)-3-Methyl-2-oxopentanoate + CoA + NAD+ => 2-Methylbutanoyl-CoA + CO2 + NADH in the cytosol. 2-oxoisovalerate dehydrogenase (acylating; 3-methyl-2-oxopentanoate) (EC 1.2.1.25), encoded by (EROM_041150-t26_1-p1 and EROM_091460-t26_1-p1) or EROM_041150-t26_1-p1 or EROM_091460-t26_1-p1.

Subsystem: Valine, leucine and isoleucine degradation